# De Novo Triacylglycerol Biosynthesis TG(22:0/20:3(5Z,8Z,11Z)/18:3(9Z,12Z,15Z)) (SMP0019758, PW020633)

Organism: Homo sapiens
Category: Metabolic

## Reactions and transport
1. NADH + Dihydroxyacetone phosphate + Hydrogen Ion => NAD + Glycerol 3-phosphate; catalyst: Glycerol-3-phosphate dehydrogenase [NAD(+)], cytoplasmic (GPD1)
2. Docosanoyl-CoA + Glycerol 3-phosphate => Coenzyme A + LPA(22:0/0:0); catalyst: Glycerol-3-phosphate acyltransferase 1, mitochondrial (GPAM)
3. Meadoyl-CoA + LPA(22:0/0:0) => Coenzyme A + PA(22:0/20:3(5Z,8Z,11Z)); catalyst: 1-acyl-sn-glycerol-3-phosphate acyltransferase alpha (AGPAT1)
4. Water + PA(22:0/20:3(5Z,8Z,11Z)) => DG(22:0/20:3(5Z,8Z,11Z)/0:0) + Phosphate; catalyst: Phosphatidate phosphatase LPIN1 (LPIN1)
5. DG(22:0/20:3(5Z,8Z,11Z)/0:0) + alpha-Linolenoyl-CoA => Coenzyme A + TG(22:0/20:3(5Z,8Z,11Z)/18:3(9Z,12Z,15Z)); catalyst: Diacylglycerol O-acyltransferase 1 (DGAT1)

## Linked pathways
Glycolysis via Dihydroxyacetone phosphate

## Proteins
Glycerol-3-phosphate acyltransferase 1, mitochondrial (GPAM, Q9HCL2); Glycerol-3-phosphate dehydrogenase [NAD(+)], cytoplasmic (GPD1, P21695); 1-acyl-sn-glycerol-3-phosphate acyltransferase alpha (AGPAT1, Q99943); Diacylglycerol O-acyltransferase 1 (DGAT1, O75907); Phosphatidate phosphatase LPIN1 (LPIN1, Q14693)

## Metabolites
Coenzyme A; DG(22:0/20:3(5Z,8Z,11Z)/0:0); Dihydroxyacetone phosphate; Docosanoyl-CoA; Glycerol 3-phosphate; Hydrogen Ion; LPA(22:0/0:0); Meadoyl-CoA; NAD; NADH; PA(22:0/20:3(5Z,8Z,11Z)); Phosphate; TG(22:0/20:3(5Z,8Z,11Z)/18:3(9Z,12Z,15Z)); Water; alpha-Linolenoyl-CoA

## Summary
A triglyceride (TG, triacylglycerol, TAG, or triacylglyceride) is an ester derived from glycerol and three fatty acids. Triglycerides are the main constituents of body fat in humans and other animals, as well as vegetable fat. They are also present in the blood to enable the bidirectional transference of adipose fat and blood glucose from the liver, and are a major component of human skin oils. (Wikipedia) De novo biosynthesis of triglycerides is also known as the phosphatidic acid pathway, and it is mainly associated with the liver and adipose tissue. All membrane-localized enzymes are coloured dark green in the image. First, dihydroxyacetone phosphate (or glycerone phosphate) from glycolysis is used by the cytosolic enzyme glycerol-3-phosphate dehydrogenase [NAD(+)] to synthesize sn-glycerol 3-phosphate. Second, the mitochondrial outer membrane enzyme glycerol-3-phosphate acyltransferase esterifies an acyl-group to the sn-1 position of sn-glycerol 3-phosphate to form 1-acyl-sn-glycerol 3-phosphate (lysophosphatidic acid or LPA). The next three steps are localized to the endoplasmic reticulum membrane. The enzyme 1-acyl-sn-glycerol-3-phosphate acyltransferase converts LPA into phosphatidic acid (1,2-diacyl-sn-glycerol 3-phosphate) by esterifying an acyl-group to the sn-2 position of the glycerol backbone. Next, magnesium-dependent phosphatidate phosphatase catalyzes the conversion of phosphatidic acid into diacylglycerol. Last, the enzyme diacylglycerol O-acyltransferase synthesizes triacylglycerol from diacylglycerol and a fatty acyl-CoA.

## References
PMID 18238778, PMID 21873652, PMID 16214399, PMID 8944226, PMID 24549054, PMID 7772607, PMID 14702039, PMID 17974005